Phenylpropanoid biosynthesis in Campylobacter coli 1891
Subsystem of AGORA2 Campylobacter coli 1891, a genome-scale metabolic model of Campylobacter coli 1891, version 2.01. It holds 4 reactions and 2 genes.

reaction | equation | compartment | EC | gene rule | PMID
Coniferyl aldehyde:NADP oxidoreductase | Coniferaldehyde + Water + Nicotinamide adenine dinucleotide phosphate ⇌ Ferulate + 2 proton + Nicotinamide adenine dinucleotide phosphate - reduced | cytosol | - | CCO54_RS07020 or hemA | -
Coniferyl aldehyde:NAD oxidoreductase | Coniferaldehyde + Water + Nicotinamide adenine dinucleotide ⇌ Ferulate + 2 proton + Nicotinamide adenine dinucleotide - reduced | cytosol | - | CCO54_RS07020 or hemA | -
sinapoyl aldehyde:NADP oxidoreductase | Water + Nicotinamide adenine dinucleotide phosphate + Sinapaldehyde ⇌ 2 proton + Nicotinamide adenine dinucleotide phosphate - reduced + Sinapate | cytosol | - | hemA or CCO54_RS07020 | -
sinapoyl aldehyde:NAD oxidoreductase | Water + Nicotinamide adenine dinucleotide + Sinapaldehyde ⇌ 2 proton + Nicotinamide adenine dinucleotide - reduced + Sinapate | cytosol | - | hemA or CCO54_RS07020 | -